Purine catabolism in Campylobacter coli 2680
Subsystem of AGORA2 Campylobacter coli 2680, a genome-scale metabolic model of Campylobacter coli 2680, version 2.01. It holds 10 reactions and 6 genes.

1. 5aizc decarboxylase (5AIZCDC), EC 4.1.1.21
   5-amino-1-(5-phospho-D-ribosyl)imidazole-4-carboxylate + H+ -> 5-amino-1-(5-phospho-D-ribosyl)imidazole + CO2  (cytosol)
   Genes: (unknown gene and CCO111_RS02480) or CCO111_RS02480

2. 5-Hydroxyisourate amidohydrolase (5HISAH)
   5-Hydroxyisourate + H2O <-> 5-Hydroxy-2-oxo-4-ureido-2,5-dihydro-1H-imidazole-5-carboxylate + H+  (cytosol)
   Genes: pyrC [WP_002778020.1] or CCO111_RS00825 or WP_002788131.1

3. Purine nucleoside:orthophosphate ribosyltransferase (PNSDOPRT)
   Nebularine + phosphate <-> Purine + alpha-D-Ribose 1-phosphate  (cytosol)
   Genes: FOC43_RS07225 [WP_002779357.1]

4. Purine-Nucleoside Phosphorylase (Guanosine) (PUNP3), EC 2.4.2.1, 2.4.2.15
   Guanosine + phosphate <-> Guanine + alpha-D-Ribose 1-phosphate  (cytosol)
   Genes: FOC43_RS07225 [WP_002779357.1]

5. Purine-Nucleoside Phosphorylase (Deoxyguanosine) (PUNP4), EC 2.4.2.1, 2.4.2.4
   Deoxyguanosine + phosphate <-> 2-Deoxy-D-ribose 1-phosphate + Guanine  (cytosol)
   Genes: FOC43_RS07225 [WP_002779357.1]

6. Purine-Nucleoside Phosphorylase (Deoxyadenosine) (PUNP2), EC 2.4.2.1
   2-deoxyadenosine + phosphate <-> 2-Deoxy-D-ribose 1-phosphate + Adenine  (cytosol)
   Genes: FOC43_RS07225 [WP_002779357.1]

7. Purine-Nucleoside Phosphorylase (Deoxyinosine) (PUNP6), EC 2.4.2.1, 2.4.2.4
   Deoxyinosine + phosphate <-> 2-Deoxy-D-ribose 1-phosphate + Hypoxanthine  (cytosol)
   Genes: FOC43_RS07225 [WP_002779357.1]

8. Purine-Nucleoside Phosphorylase (Inosine) (PUNP5), EC 2.4.2.1, 2.4.2.15
   Inosine + phosphate <-> Hypoxanthine + alpha-D-Ribose 1-phosphate  (cytosol)
   Genes: FOC43_RS07225 [WP_002779357.1]

9. 5-Ureido-4-imidazole carboxylate hydrolase (UICH)
   5-Ureido-4-imidazole carboxylate + H2O + 2 H+ <-> 4-Amino-5-imidazolecarboxylic acid + CO2 + Ammonium  (cytosol)
   Genes: CCO111_RS05770

10. Ureidoglycine aminohydrolase (URDGLYAH), EC 3.5.3.26
   H2O + Ureidoglycine <-> Ammonium + (-)-Ureidoglycolate  (cytosol)
   Genes: CCO111_RS05770

Genes: CCO111_RS02480, pyrC, CCO111_RS00825, WP_002788131.1, FOC43_RS07225, CCO111_RS05770